# De Novo Triacylglycerol Biosynthesis TG(8:0/i-13:0/i-15:0) (SMP0110303, PW111346)

Organism: Bos taurus
Category: Metabolic
Propagated by homology from PW038469

## Summary
A triglyceride (TG, triacylglycerol, TAG, or triacylglyceride) is an ester derived from glycerol and three fatty acids. Triglycerides are the main constituents of body fat in humans and other animals, as well as vegetable fat. They are also present in the blood to enable the bidirectional transference of adipose fat and blood glucose from the liver, and are a major component of human skin oils (Wikipedia). De novo biosynthesis of triglycerides is also known as the phosphatidic acid pathway, and it is mainly associated with the liver and adipose tissue. All membrane-localized enzymes are coloured dark green in the image. First, dihydroxyacetone phosphate (or glycerone phosphate) from glycolysis is used by the cytosolic enzyme glycerol-3-phosphate dehydrogenase [NAD(+)] to synthesize sn-glycerol 3-phosphate. Second, the mitochondrial outer membrane enzyme glycerol-3-phosphate acyltransferase esterifies an acyl-group to the sn-1 position of sn-glycerol 3-phosphate to form 1-acyl-sn-glycerol 3-phosphate (lysophosphatidic acid or LPA). The next three steps are localized to the endoplasmic reticulum membrane. The enzyme 1-acyl-sn-glycerol-3-phosphate acyltransferase converts LPA into phosphatidic acid (1,2-diacyl-sn-glycerol 3-phosphate) by esterifying an acyl-group to the sn-2 position of the glycerol backbone. Next, magnesium-dependent phosphatidate phosphatase catalyzes the conversion of phosphatidic acid into diacylglycerol. Last, the enzyme diacylglycerol O-acyltransferase synthesizes triacylglycerol from diacylglycerol and a fatty acyl-CoA.

## Steps
1. NADH + Dihydroxyacetone phosphate + Hydrogen Ion => NAD + Glycerol 3-phosphate; enzyme: Glycerol-3-phosphate dehydrogenase [NAD(+)], cytoplasmic (GPD1)
2. Octanoyl-CoA + Glycerol 3-phosphate => Coenzyme A + LPA(8:0/0:0); enzyme: Dihydroxyacetone phosphate acyltransferase (GNPAT)
3. Transport: LPA(8:0/0:0) [Mitochondrial Outer Membrane] => LPA(8:0/0:0) [Endoplasmic Reticulum Membrane]
4. LPA(8:0/0:0) + Isotridecanoyl-CoA => Coenzyme A + PA(8:0/i-13:0); enzyme: 1-acyl-sn-glycerol-3-phosphate acyltransferase alpha (AGPAT1)
5. Water + PA(8:0/i-13:0) => DG(8:0/i-13:0/0:0) + Phosphate; enzyme: Lipin 1 (LPIN1)
6. Isopentadecanoyl-CoA + DG(8:0/i-13:0/0:0) => Coenzyme A + TG(8:0/i-13:0/i-15:0); enzyme: Diacylglycerol O-acyltransferase 1 (DGAT1)

## Linked pathways
Glycolysis via Dihydroxyacetone phosphate

## Proteins
Glycerol-3-phosphate dehydrogenase [NAD(+)], cytoplasmic (GPD1, Q5EA88); Dihydroxyacetone phosphate acyltransferase (GNPAT, A4IF87); Lipin 1 (LPIN1, E1BPE8); Diacylglycerol O-acyltransferase 1 (DGAT1, Q8MK44); 1-acyl-sn-glycerol-3-phosphate acyltransferase alpha (AGPAT1, Q95JH2)

## Metabolites
Coenzyme A; DG(8:0/i-13:0/0:0); Dihydroxyacetone phosphate; Glycerol 3-phosphate; Hydrogen Ion; Isopentadecanoyl-CoA; Isotridecanoyl-CoA; LPA(8:0/0:0); NAD; NADH; Octanoyl-CoA; PA(8:0/i-13:0); Phosphate; TG(8:0/i-13:0/i-15:0); Water

## References
PMID 8944226